MetaCyc:Calvin-Benson-Bassham cycle in an organism or community that the file does not name
Subsystem of Model Exported from COBRA Toolbox (emilpaulitz/PCM), a genome-scale metabolic model of an organism or community that the file does not name. It holds 11 reactions and 25 genes.

- H2O, water + Fructose 1,6-bisphosphate → Orthophosphate + 2 H+, proton + D-Fructose 6-phosphate in the chloroplast. D-Fructose-1,6-bisphosphate 1-phosphohydrolase (EC 3.1.3.11), encoded by LOC115698108 or lcl_NC_044378.1_prot_XP_030481141.1_676.
- NADPH + H+, proton + 3-Phospho-D-glyceroyl phosphate → NADP+ + Orthophosphate + Glyceraldehyde 3-phosphate in the chloroplast. D-glyceraldehyde-3-phosphate:NADP+ oxidoreductase (phosphorylating) (EC 1.2.1.13, 1.2.1.59), encoded by (lcl_NC_044379.1_prot_XP_030485115.1_2496 and At1g42970) or (At1g42970 and lcl_NC_044379.1_prot_XP_030485115.1_2496).
- Glyceraldehyde 3-phosphate ⇌ Dihydroxyacetone phosphate in the chloroplast. D-glyceraldehyde-3-phosphate aldose-ketose-isomerase (EC 5.3.1.1), encoded by LOC115704378 or lcl_NC_044370.1_prot_XP_030487452.1_1553.
- Fructose 1,6-bisphosphate ⇌ 4 H+, proton + Dihydroxyacetone phosphate + Glyceraldehyde 3-phosphate in the chloroplast. D-fructose-1,6-bisphosphate D-glyceraldehyde-3-phosphate-lyase (glycerone-phosphate-forming) (EC 4.1.2.13), encoded by LOC115712502 or LOC115724972 or lcl_NC_044373.1_prot_XP_030496648.1_117 or lcl_NC_044377.1_prot_XP_030510219.1_2338.
- D-Fructose 6-phosphate + Glyceraldehyde 3-phosphate ⇌ 2 H+, proton + Xylulose 5-phosphate + Erythrose 4-phosphate in the chloroplast. D-Fructose 6-phosphate:D-glyceraldehyde-3-phosphate glycolaldehyde transferase (EC 2.2.1.1), encoded by LOC115705596 or lcl_NC_044371.1_prot_XP_030488830.1_2427 or lcl_NC_044371.1_prot_XP_030488832.1_2442.
- Ribulose 5-phosphate ⇌ Xylulose 5-phosphate in the chloroplast. D-Ribulose-5-phosphate 3-epimerase (EC 5.1.3.1), encoded by LOC115709910 or lcl_NC_044372.1_prot_XP_030494025.1_2034 or lcl_NC_044372.1_prot_XP_030494026.1_2035.
- Sedoheptulose 1,7-bisphosphate ⇌ Dihydroxyacetone phosphate + Erythrose 4-phosphate in the chloroplast. sedoheptulose 1,7-bisphosphate D-glyceraldehyde-3-phosphate-lyase (EC 4.1.2.13), encoded by LOC115712502 or LOC115724972 or lcl_NC_044373.1_prot_XP_030496648.1_117 or lcl_NC_044377.1_prot_XP_030510219.1_2338.
- H2O, water + Sedoheptulose 1,7-bisphosphate → Orthophosphate + Sedoheptulose 7-phosphate in the chloroplast. Sedoheptulose 1,7-bisphosphate 1-phosphohydrolase (EC 3.1.3.11, 3.1.3.37), encoded by LOC115698108 or LOC115709267 or lcl_NC_044372.1_prot_XP_030493186.1_432.
- Adenosine 5-triphosphate + Ribulose 5-phosphate → Adenosine 5-diphosphate + H+, proton + Ribulose 1,5-bisphosphate in the chloroplast. Ru5P kinase (EC 2.7.1.19), encoded by LOC115716208 or lcl_NC_044374.1_prot_XP_030500810.1_1460.
- Adenosine 5-triphosphate + 3-Phosphoglycerate ⇌ Adenosine 5-diphosphate + 3-Phospho-D-glyceroyl phosphate in the chloroplast. ATP:3-phospho-D-glycerate 1-phosphotransferase (EC 2.7.2.3), no gene assigned.
- H2O, water + CO2, carbon dioxide + Ribulose 1,5-bisphosphate → 2 H+, proton + 2 3-Phosphoglycerate + rubisco carboxylation/oxygenation constraint in the chloroplast. RuBisCO (EC 4.1.1.39), encoded by (rbcL_ribulose_1 and At1g67090) or (rbcL_ribulose_1 and At5g38410) or (rbcL_ribulose_1 and At5g38420) or (rbcL_ribulose_1 and At5g38430).